Sulfur cycle - Billgrantia antri
KEGG pathway hsv01320
Organism: Billgrantia antri (Prokaryotes > Bacteria > other Gammaproteobacteria > Billgrantia)
Projected from a reference pathway through KEGG orthologs, so not all of it need apply to this organism.
Class: Pathway map

Reactions
- Sulfate => Adenylyl sulfate. ATP + Sulfate <=> Diphosphate + Adenylyl sulfate (R00529, EC 2.7.7.4). Catalysed by sulfate adenylyltransferase subunit 1: cysN (HNO53_15465); sulfate adenylyltransferase subunit 2: cysD (HNO53_15470).
- 3'-Phosphoadenylyl sulfate => Sulfite. Thioredoxin + 3'-Phosphoadenylyl sulfate <=> Thioredoxin disulfide + Sulfite + Adenosine 3',5'-bisphosphate (R02021, EC 1.8.4.8). Catalysed by phosphoadenosine phosphosulfate reductase: HNO53_14850.
- Sulfite => Hydrogen sulfide. Hydrogen sulfide + 3 NADP+ + 3 H2O <=> Sulfite + 3 NADPH + 3 H+ (R00858, EC 1.8.1.2). Catalysed by sulfite reductase (NADPH) hemoprotein beta-component: HNO53_10275.
- Thiosulfate => Tetrathionate. 2 Thiosulfate + 2 Ferricytochrome c <=> Tetrathionate + 2 Ferrocytochrome c (R00029, EC 1.8.2.2). Catalysed by thiosulfate dehydrogenase: HNO53_15825.
- Thiosulfate => Sulfate. Thiosulfate + 5 H2O + 8 Ferricytochrome c <=> 2 Sulfate + 8 Ferrocytochrome c + 10 H+ (R10151). Catalysed by sulfur-oxidizing protein SoxY: HNO53_16505.
- Hydrogen sulfide => Sulfur. Hydrogen sulfide + 2 Ferricytochrome c <=> Sulfur + 2 Ferrocytochrome c + 2 H+ (R09499, EC 1.8.2.3). Catalysed by sulfide dehydrogenase [flavocytochrome c] flavoprotein chain: HNO53_16665; cytochrome subunit of sulfide dehydrogenase: HNO53_16660.
- Hydrogen sulfide => L-Cysteine. O-Acetyl-L-serine + Hydrogen sulfide <=> L-Cysteine + Acetate (R00897, EC 2.5.1.47). Catalysed by cysteine synthase: cysK (HNO53_12015).

Modules complete in this genome
- Cysteine biosynthesis, serine => cysteine (M00021)
- Sulfide oxidation, sulfide => sulfur (M00985)
